HOT1A3_Union_gapfill_model_SEED_model (wosnat/HOT1A3-model): D-Glutamine and D-glutamate metabolism
Organism: an organism or community that the file does not name
5 reactions and 6 genes.
The model file names no subsystems; reactions are grouped by the subsystem or pathway that their identifiers have in BiGG, VMH, KEGG or MetaCyc, so a group may be only a fragment of its pathway.

reaction | equation | compartment | EC | gene rule | PMID
UDP-N-acetylmuramate:L-alanine ligase (ADP-forming) | ATP + L-Alanine + UDP-MurNAc => ADP + Phosphate + H+ + UDP-N-acetylmuramoyl-L-alanine | cytosol_0 | 6.3.2.8 | ACZ81_RS06680 or ACZ81_RS14760 | -
UDP-N-acetylmuramoyl-L-alanine:D-glutamate ligase(ADP-forming) | ATP + D-Glutamate + UDP-N-acetylmuramoyl-L-alanine => ADP + Phosphate + H+ + UDP-N-acetylmuramoyl-L-alanyl-D-glutamate | cytosol_0 | 6.3.2.9 | ACZ81_RS14775 | -
D-Glutamine amidohydrolase | H2O + D-Glutamine <=> NH3 + D-Glutamate | cytosol_0 | 3.5.1.2, 3.5.1.35, 3.5.1.38 | ACZ81_RS13670 | -
D glutamate hydro lyase cyclizing 5 oxo D proline forming | D-Glutamate <=> H2O + 5-Oxo-D-proline | cytosol_0 | 4.2.1.48 | ACZ81_RS06320 | -
glutamate racemase | L-Glutamate <=> D-Glutamate | cytosol_0 | 5.1.1.3 | ACZ81_RS00840 | -